# Carbon metabolism - Saccharophagus degradans
KEGG pathway sde01200
Organism: Saccharophagus degradans (Prokaryotes > Bacteria > other Gammaproteobacteria > Saccharophagus)
Genes are placed on KEGG's reference pathway by orthology. The organism may not use every step.
Class: Pathway map

Carbon metabolism is the most basic aspect of life. This map presents an overall view of central carbon metabolism, where the number of carbons is shown for each compound denoted by a circle, excluding a cofactor (CoA, CoM, THF, or THMPT) that is replaced by an asterisk. The map contains carbon utilization pathways of glycolysis (map00010), pentose phosphate pathway (map00030), and citrate cycle (map00020), and six known carbon fixation pathways (map00710 and map00720) as well as some pathways of methane metabolism (map00680). The six carbon fixation pathways are: (1) reductive pentose phosphate cycle (Calvin cycle) in plants and cyanobacteria that perform oxygenic photosynthesis, (2) reductive citrate cycle in photosynthetic green sulfur bacteria and some chemolithoautotrophs, (3) 3-hydroxypropionate bi-cycle in photosynthetic green nonsulfur bacteria, two variants of 4-hydroxybutyrate pathways in Crenarchaeota called (4) hydroxypropionate-hydroxybutyrate cycle and (5) dicarboxylate-hydroxybutyrate cycle, and (6) reductive acetyl-CoA pathway in methanogenic bacteria.

## Pentose phosphate pathway (Pentose phosphate cycle) (module M00004, complete in this genome)
Step 1: beta-D-Glucose 6-phosphate => D-Glucono-1,5-lactone 6-phosphate. beta-D-Glucose 6-phosphate + NADP+ <=> D-Glucono-1,5-lactone 6-phosphate + NADPH + H+ (R02736, EC 1.1.1.363, 1.1.1.49). Catalysed by glucose-6-phosphate 1-dehydrogenase: Sde_1380. Alternatively: beta-D-Glucose 6-phosphate + NAD+ <=> D-Glucono-1,5-lactone 6-phosphate + NADH + H+ (R10907, EC 1.1.1.363). Catalysed by glucose-6-phosphate 1-dehydrogenase: Sde_1380.
Step 2: D-Glucono-1,5-lactone 6-phosphate => 6-Phospho-D-gluconate. D-Glucono-1,5-lactone 6-phosphate + H2O <=> 6-Phospho-D-gluconate (R02035, EC 3.1.1.31). Catalysed by 6-phosphogluconolactonase: Sde_1446.
Step 3: 6-Phospho-D-gluconate => D-Ribulose 5-phosphate. 6-Phospho-D-gluconate + NADP+ <=> D-Ribulose 5-phosphate + CO2 + NADPH + H+ (R01528, EC 1.1.1.44). Catalysed by 6-phosphogluconate dehydrogenase: Sde_0635. Alternatively: 6-Phospho-D-gluconate + NAD+ <=> D-Ribulose 5-phosphate + CO2 + NADH + H+ (R10221, EC 1.1.1.343). Catalysed by 6-phosphogluconate dehydrogenase: Sde_0635.
Step 4: D-Ribulose 5-phosphate <=> D-Xylulose 5-phosphate (R01529, EC 5.1.3.1). Catalysed by ribulose-phosphate 3-epimerase: Sde_0746.
Step 5: From the product of step 3: D-Ribulose 5-phosphate <=> D-Ribose 5-phosphate. D-Ribose 5-phosphate <=> D-Ribulose 5-phosphate (R01056, EC 5.3.1.6). Catalysed by ribose 5-phosphate isomerase A: Sde_3387; ribose 5-phosphate isomerase B: Sde_0612.
Step 6: D-Ribose 5-phosphate + D-Xylulose 5-phosphate <=> Sedoheptulose 7-phosphate + D-Glyceraldehyde 3-phosphate. Sedoheptulose 7-phosphate + D-Glyceraldehyde 3-phosphate <=> D-Ribose 5-phosphate + D-Xylulose 5-phosphate (R01641, EC 2.2.1.1). Catalysed by transketolase: Sde_0472.
Step 7: Sedoheptulose 7-phosphate + D-Glyceraldehyde 3-phosphate <=> D-Erythrose 4-phosphate + D-Fructose 6-phosphate (R08575, EC 2.2.1.2). Catalysed by transaldolase: Sde_0775, Sde_1485.
Step 8: D-Erythrose 4-phosphate + D-Xylulose 5-phosphate <=> D-Fructose 6-phosphate + D-Glyceraldehyde 3-phosphate. D-Fructose 6-phosphate + D-Glyceraldehyde 3-phosphate <=> D-Erythrose 4-phosphate + D-Xylulose 5-phosphate (R01067, EC 2.2.1.1). Catalysed by transketolase: Sde_0472.
Step 9: D-Fructose 6-phosphate <=> alpha-D-Glucose 6-phosphate. alpha-D-Glucose 6-phosphate <=> D-Fructose 6-phosphate (R13199, EC 5.3.1.9). Catalysed by glucose-6-phosphate isomerase: Sde_1006.
Step 10: alpha-D-Glucose 6-phosphate <=> beta-D-Glucose 6-phosphate (R02739, EC 5.3.1.9). Catalysed by glucose-6-phosphate isomerase: Sde_1006.

## Glycolysis (Embden-Meyerhof pathway), glucose => pyruvate (module M00001, complete in this genome)
Step 1: alpha-D-Glucose => alpha-D-Glucose 6-phosphate. ATP + alpha-D-Glucose <=> ADP + alpha-D-Glucose 6-phosphate (R01786, EC 2.7.1.2). Catalysed by glucokinase: Sde_1018.
Step 2: alpha-D-Glucose 6-phosphate <=> D-Fructose 6-phosphate. Reaction R13199 (Sde_1006), as in step 9 of module M00004.
Step 3: D-Fructose 6-phosphate => D-Fructose 1,6-bisphosphate. ATP + D-Fructose 6-phosphate <=> ADP + D-Fructose 1,6-bisphosphate (R00756, EC 2.7.1.11). Catalysed by ATP-dependent phosphofructokinase / diphosphate-dependent phosphofructokinase: Sde_0935.
Step 4: D-Fructose 1,6-bisphosphate <=> Glycerone phosphate + D-Glyceraldehyde 3-phosphate (R01068, EC 4.1.2.13). Catalysed by fructose-bisphosphate aldolase, class II: Sde_1277, Sde_3279.
Step 5: Glycerone phosphate <=> D-Glyceraldehyde 3-phosphate. D-Glyceraldehyde 3-phosphate <=> Glycerone phosphate (R01015, EC 5.3.1.1). Catalysed by triosephosphate isomerase (TIM): Sde_0693, Sde_2717, Sde_3277.
Step 6: D-Glyceraldehyde 3-phosphate <=> 3-Phospho-D-glyceroyl phosphate. D-Glyceraldehyde 3-phosphate + Orthophosphate + NAD+ <=> 3-Phospho-D-glyceroyl phosphate + NADH + H+ (R01061, EC 1.2.1.12). Catalysed by glyceraldehyde 3-phosphate dehydrogenase (phosphorylating): Sde_1379.
Step 7: 3-Phospho-D-glyceroyl phosphate <=> 3-Phospho-D-glycerate. ATP + 3-Phospho-D-glycerate <=> ADP + 3-Phospho-D-glyceroyl phosphate (R01512, EC 2.7.2.3). Catalysed by phosphoglycerate kinase: Sde_0473.
Step 8: 3-Phospho-D-glycerate <=> 2-Phospho-D-glycerate. 2-Phospho-D-glycerate <=> 3-Phospho-D-glycerate (R01518, EC 5.4.2.11, 5.4.2.12). Catalysed by 2,3-bisphosphoglycerate-dependent phosphoglycerate mutase: Sde_2062; 2,3-bisphosphoglycerate-independent phosphoglycerate mutase: Sde_0494.
Step 9: 2-Phospho-D-glycerate <=> Phosphoenolpyruvate. 2-Phospho-D-glycerate <=> Phosphoenolpyruvate + H2O (R00658, EC 4.2.1.11). Catalysed by enolase 1/2/3: Sde_1245.
Step 10: Phosphoenolpyruvate => Pyruvate. ATP + Pyruvate <=> ADP + Phosphoenolpyruvate (R00200, EC 2.7.1.40). Catalysed by pyruvate kinase: Sde_1308.

## Citrate cycle (TCA cycle, Krebs cycle) (module M00009, complete in this genome)
Step 1: Acetyl-CoA + Oxaloacetate <=> Citrate. Citrate + CoA <=> Acetyl-CoA + H2O + Oxaloacetate (R00351, EC 2.3.3.1). Catalysed by citrate synthase: Sde_2111.
Step 2: Citrate => Isocitrate. Citrate <=> cis-Aconitate + H2O (R01325, EC 4.2.1.3). Catalysed by aconitate hydratase: Sde_1991; aconitate hydratase 2 / 2-methylisocitrate dehydratase: Sde_1893. Then: Isocitrate <=> cis-Aconitate + H2O (R01900, EC 4.2.1.3). Catalysed by aconitate hydratase: Sde_1991; aconitate hydratase 2 / 2-methylisocitrate dehydratase: Sde_1893. Alternatively: Citrate <=> Isocitrate (R01324, EC 4.2.1.3). Catalysed by aconitate hydratase: Sde_1991; aconitate hydratase 2 / 2-methylisocitrate dehydratase: Sde_1893.
Step 3: Isocitrate => 2-Oxoglutarate. Isocitrate + NADP+ <=> Oxalosuccinate + NADPH + H+ (R01899, EC 1.1.1.42). Catalysed by isocitrate dehydrogenase: Sde_1684. Then: Oxalosuccinate <=> 2-Oxoglutarate + CO2 (R00268, EC 1.1.1.42). Catalysed by isocitrate dehydrogenase: Sde_1684. Alternatively: Isocitrate + NADP+ <=> 2-Oxoglutarate + CO2 + NADPH + H+ (R00267, EC 1.1.1.42). Catalysed by isocitrate dehydrogenase: Sde_1684.
Step 4: 2-Oxoglutarate + Enzyme N6-(lipoyl)lysine => [Dihydrolipoyllysine-residue succinyltransferase] S-succinyldihydrolipoyllysine. 2-Oxoglutarate + Thiamin diphosphate <=> 3-Carboxy-1-hydroxypropyl-ThPP + CO2 (R00621, EC 1.2.4.2). Catalysed by 2-oxoglutarate dehydrogenase E1 component: Sde_2106. Then: 3-Carboxy-1-hydroxypropyl-ThPP + Enzyme N6-(lipoyl)lysine <=> [Dihydrolipoyllysine-residue succinyltransferase] S-succinyldihydrolipoyllysine + Thiamin diphosphate (R03316, EC 1.2.4.2). Catalysed by 2-oxoglutarate dehydrogenase E1 component: Sde_2106. Alternatively: 2-Oxoglutarate + Enzyme N6-(lipoyl)lysine <=> [Dihydrolipoyllysine-residue succinyltransferase] S-succinyldihydrolipoyllysine + CO2 (R01700, EC 1.2.4.2). Catalysed by 2-oxoglutarate dehydrogenase E1 component: Sde_2106.
Step 5: [Dihydrolipoyllysine-residue succinyltransferase] S-succinyldihydrolipoyllysine => Succinyl-CoA + Enzyme N6-(dihydrolipoyl)lysine. Succinyl-CoA + Enzyme N6-(dihydrolipoyl)lysine <=> CoA + [Dihydrolipoyllysine-residue succinyltransferase] S-succinyldihydrolipoyllysine (R02570, EC 2.3.1.61). Catalysed by 2-oxoglutarate dehydrogenase E2 component (dihydrolipoamide succinyltransferase): Sde_2105.
Step 6: Enzyme N6-(dihydrolipoyl)lysine => Enzyme N6-(lipoyl)lysine. Enzyme N6-(dihydrolipoyl)lysine + NAD+ <=> Enzyme N6-(lipoyl)lysine + NADH + H+ (R07618, EC 1.8.1.4). Catalysed by dihydrolipoyl dehydrogenase: Sde_2104.
Step 7: Succinyl-CoA <=> Succinate. ATP + Succinate + CoA <=> ADP + Orthophosphate + Succinyl-CoA (R00405, EC 6.2.1.5). Catalysed by succinyl-CoA synthetase alpha subunit: Sde_2102; succinyl-CoA synthetase beta subunit: Sde_2103.
Step 8: Succinate <=> Fumarate. Quinone + Succinate <=> Hydroquinone + Fumarate (R02164, EC 1.3.5.1). Catalysed by succinate dehydrogenase flavoprotein subunit: Sde_2108; succinate dehydrogenase iron-sulfur subunit: Sde_2107; succinate dehydrogenase cytochrome b subunit: Sde_2110; succinate dehydrogenase membrane anchor subunit: Sde_2109.
Step 9: Fumarate <=> (S)-Malate. (S)-Malate <=> Fumarate + H2O (R01082, EC 4.2.1.2). Catalysed by fumarate hydratase, class I: Sde_0888; fumarate hydratase, class II: Sde_1992.
Step 10: (S)-Malate <=> Oxaloacetate. (S)-Malate + NAD+ <=> Oxaloacetate + NADH + H+ (R00342, EC 1.1.1.37). Catalysed by malate dehydrogenase: Sde_1659.

## Entner-Doudoroff pathway, glucose-6P => glyceraldehyde-3P + pyruvate (module M00008, complete in this genome)
Step 1: beta-D-Glucose 6-phosphate => D-Glucono-1,5-lactone 6-phosphate. Reaction R02736 (Sde_1380), as in step 1 of module M00004.
Step 2: D-Glucono-1,5-lactone 6-phosphate => 6-Phospho-D-gluconate. Reaction R02035 (Sde_1446), as in step 2 of module M00004.
Step 3: 6-Phospho-D-gluconate => 2-Dehydro-3-deoxy-6-phospho-D-gluconate. 6-Phospho-D-gluconate <=> 2-Dehydro-3-deoxy-6-phospho-D-gluconate + H2O (R02036, EC 4.2.1.12). Catalysed by phosphogluconate dehydratase: Sde_1381.
Step 4: 2-Dehydro-3-deoxy-6-phospho-D-gluconate <=> D-Glyceraldehyde 3-phosphate + Pyruvate (R05605, EC 4.1.2.14). Catalysed by 2-dehydro-3-deoxyphosphogluconate aldolase / (4S)-4-hydroxy-2-oxoglutarate aldolase: Sde_1382.

## Glycine cleavage system (module M00621, complete in this genome)
Step 1: Glycine + Lipoylprotein <=> [Protein]-S8-aminomethyldihydrolipoyllysine + CO2 (R03425, EC 1.4.4.2). Catalysed by glycine cleavage system P protein (glycine dehydrogenase): Sde_2476.
Step 2: [Protein]-S8-aminomethyldihydrolipoyllysine + Tetrahydrofolate <=> Dihydrolipoylprotein + 5,10-Methylenetetrahydrofolate + Ammonia (R04125, EC 2.1.2.10). Catalysed by glycine cleavage system T protein (aminomethyltransferase): Sde_0338.
Step 3: Dihydrolipoylprotein => Lipoylprotein. Dihydrolipoylprotein + NAD+ <=> Lipoylprotein + NADH + H+ (R03815, EC 1.8.1.4). Catalysed by dihydrolipoyl dehydrogenase: Sde_2104.
Step 4: From the substrate of step 2: Glycine + Tetrahydrofolate => Ammonia + 5,10-Methylenetetrahydrofolate. Glycine + Tetrahydrofolate + NAD+ <=> 5,10-Methylenetetrahydrofolate + Ammonia + CO2 + NADH + H+ (R01221, EC 1.4.1.27). Catalysed by glycine cleavage system P protein (glycine dehydrogenase): Sde_2476; dihydrolipoyl dehydrogenase: Sde_2104; glycine cleavage system T protein (aminomethyltransferase): Sde_0338; glycine cleavage system H protein: Sde_0339.

## Serine biosynthesis, glycerate-3P => serine (module M00020, complete in this genome)
Step 1: 3-Phospho-D-glycerate => 3-Phosphonooxypyruvate. 3-Phospho-D-glycerate + NAD+ <=> 3-Phosphonooxypyruvate + NADH + H+ (R01513, EC 1.1.1.95). Catalysed by D-3-phosphoglycerate dehydrogenase / 2-oxoglutarate reductase: Sde_1333, Sde_3388.
Step 2: 3-Phosphonooxypyruvate => O-Phospho-L-serine. O-Phospho-L-serine + 2-Oxoglutarate <=> 3-Phosphonooxypyruvate + L-Glutamate (R04173, EC 2.6.1.52). Catalysed by phosphoserine aminotransferase: Sde_1332.
Step 3: O-Phospho-L-serine => L-Serine. O-Phospho-L-serine + H2O <=> L-Serine + Orthophosphate (R00582, EC 3.1.3.3). Catalysed by phosphoserine phosphatase: Sde_1075; phosphoserine / homoserine phosphotransferase: Sde_1670.

## Cysteine biosynthesis, serine => cysteine (module M00021, complete in this genome)
Step 1: L-Serine => O-Acetyl-L-serine. L-Serine + Acetyl-CoA <=> O-Acetyl-L-serine + CoA (R00586, EC 2.3.1.30). Catalysed by serine O-acetyltransferase: Sde_1084.
Step 2: O-Acetyl-L-serine + Hydrogen sulfide => L-Cysteine. O-Acetyl-L-serine + Hydrogen sulfide <=> L-Cysteine + Acetate (R00897, EC 2.5.1.47). Catalysed by cysteine synthase: Sde_2901.

## Reductive pentose phosphate cycle (Calvin cycle) (module M00165, partly present)
Step 1: CO2 + D-Ribulose 1,5-bisphosphate => 3-Phospho-D-glycerate. Reaction R00024. No gene is listed for this step.
Step 2: 3-Phospho-D-glycerate <=> 3-Phospho-D-glyceroyl phosphate. Reaction R01512 (Sde_0473), as in step 7 of module M00001.
Step 3: 3-Phospho-D-glyceroyl phosphate <=> D-Glyceraldehyde 3-phosphate. Reaction R01061 (Sde_1379), as in step 6 of module M00001.
Step 4: D-Glyceraldehyde 3-phosphate <=> Glycerone phosphate. Reaction R01015 (Sde_0693, Sde_2717, Sde_3277), as in step 5 of module M00001.
Step 5: D-Glyceraldehyde 3-phosphate + Glycerone phosphate <=> D-Fructose 1,6-bisphosphate. Reaction R01068 (Sde_1277, Sde_3279), as in step 4 of module M00001.
Step 6: D-Fructose 1,6-bisphosphate => D-Fructose 6-phosphate. D-Fructose 1,6-bisphosphate + H2O <=> D-Fructose 6-phosphate + Orthophosphate (R00762, EC 3.1.3.11). Catalysed by fructose-1,6-bisphosphatase I: Sde_1278.
Step 7: D-Fructose 6-phosphate + D-Glyceraldehyde 3-phosphate <=> D-Erythrose 4-phosphate + D-Xylulose 5-phosphate. Reaction R01067 (Sde_0472), as in step 8 of module M00004.
Step 8: D-Erythrose 4-phosphate + Glycerone phosphate => Sedoheptulose 1,7-bisphosphate. Sedoheptulose 1,7-bisphosphate <=> Glycerone phosphate + D-Erythrose 4-phosphate (R01829, EC 4.1.2.13). Catalysed by fructose-bisphosphate aldolase, class II: Sde_1277, Sde_3279.
Step 9: From the product of step 7: D-Erythrose 4-phosphate + D-Fructose 6-phosphate <=> Sedoheptulose 7-phosphate + D-Glyceraldehyde 3-phosphate. Reaction R08575 (Sde_0775, Sde_1485), as in step 7 of module M00004.
Step 10: From the product of step 8: Sedoheptulose 1,7-bisphosphate => Sedoheptulose 7-phosphate. Reaction R01845. No gene is listed for this step.
Step 11: Sedoheptulose 7-phosphate + D-Glyceraldehyde 3-phosphate <=> D-Ribose 5-phosphate + D-Xylulose 5-phosphate. Reaction R01641 (Sde_0472), as in step 6 of module M00004.
Step 12: D-Ribose 5-phosphate <=> D-Ribulose 5-phosphate. Reaction R01056 (Sde_3387, Sde_0612), as in step 5 of module M00004.
Step 13: From the product of step 11: D-Xylulose 5-phosphate <=> D-Ribulose 5-phosphate. Reaction R01529 (Sde_0746), as in step 4 of module M00004.
Step 14: D-Ribulose 5-phosphate => D-Ribulose 1,5-bisphosphate. Reaction R01523. No gene is listed for this step.

## C4-dicarboxylic acid cycle, phosphoenolpyruvate carboxykinase type (module M00170, partly present)
Step 1: Phosphoenolpyruvate => Oxaloacetate. Orthophosphate + Oxaloacetate <=> H2O + Phosphoenolpyruvate + CO2 (R00345, EC 4.1.1.31). Catalysed by phosphoenolpyruvate carboxylase: Sde_3380.
Step 2: Oxaloacetate <=> L-Aspartate. Reaction R00355. No gene is listed for this step.
Step 3: L-Aspartate <=> Oxaloacetate. Reaction R00355. No gene is listed for this step.
Step 4: Oxaloacetate => Phosphoenolpyruvate. ATP + Oxaloacetate <=> ADP + Phosphoenolpyruvate + CO2 (R00341, EC 4.1.1.49). Catalysed by phosphoenolpyruvate carboxykinase (ATP): Sde_0992.

## Further reactions
* Acetyl-CoA => Malonyl-CoA. ATP + Acetyl-CoA + HCO3- <=> ADP + Orthophosphate + Malonyl-CoA (R00742, EC 6.4.1.2). Catalysed by acetyl-CoA carboxylase, biotin carboxylase subunit: Sde_0811; acetyl-CoA carboxylase carboxyl transferase subunit alpha: Sde_1107; acetyl-CoA carboxylase carboxyl transferase subunit beta: Sde_2077; acetyl-CoA carboxylase biotin carboxyl carrier protein: Sde_0812.
* 3-Hydroxypropionyl-CoA => Propenoyl-CoA. 3-Hydroxypropionyl-CoA <=> Propenoyl-CoA + H2O (R03045, EC 4.2.1.17). Catalysed by 3-hydroxyacyl-CoA dehydrogenase / enoyl-CoA hydratase / 3-hydroxybutyryl-CoA epimerase / enoyl-CoA isomerase: Sde_1605.
* Crotonoyl-CoA <=> (S)-3-Hydroxybutanoyl-CoA. (S)-3-Hydroxybutanoyl-CoA <=> Crotonoyl-CoA + H2O (R03026, EC 4.2.1.17). Catalysed by 3-hydroxyacyl-CoA dehydrogenase / enoyl-CoA hydratase / 3-hydroxybutyryl-CoA epimerase / enoyl-CoA isomerase: Sde_1605.
* (S)-3-Hydroxybutanoyl-CoA <=> Acetoacetyl-CoA. (S)-3-Hydroxybutanoyl-CoA + NAD+ <=> Acetoacetyl-CoA + NADH + H+ (R01975, EC 1.1.1.35). Catalysed by 3-hydroxyacyl-CoA dehydrogenase / enoyl-CoA hydratase / 3-hydroxybutyryl-CoA epimerase / enoyl-CoA isomerase: Sde_1605.
* Acetoacetyl-CoA <=> Acetyl-CoA. 2 Acetyl-CoA <=> CoA + Acetoacetyl-CoA (R00238, EC 2.3.1.9). Catalysed by acetyl-CoA C-acetyltransferase: Sde_3149.
* Pyruvate => Phosphoenolpyruvate. ATP + Pyruvate + H2O <=> AMP + Phosphoenolpyruvate + Orthophosphate (R00199, EC 2.7.9.2). Catalysed by pyruvate, water dikinase: Sde_3872.
* Acetoacetyl-CoA <=> (R)-3-Hydroxybutanoyl-CoA. (R)-3-Hydroxybutanoyl-CoA + NADP+ <=> Acetoacetyl-CoA + NADPH + H+ (R01977, EC 1.1.1.36). Catalysed by acetoacetyl-CoA reductase: Sde_1330.
* Hydrogen peroxide => Oxygen. 2 Hydrogen peroxide <=> Oxygen + 2 H2O (R00009, EC 1.11.1.6). Catalysed by catalase: Sde_0830.
* Glycine => L-Serine. 5,10-Methylenetetrahydrofolate + Glycine + H2O <=> Tetrahydrofolate + L-Serine (R00945, EC 2.1.2.1). Catalysed by glycine hydroxymethyltransferase: Sde_0417.
* D-Glycerate => 3-Phospho-D-glycerate. ATP + D-Glycerate <=> ADP + 3-Phospho-D-glycerate (R01514, EC 2.7.1.31). Catalysed by D-glycerate 3-kinase: Sde_3207.
* Acetate => Acetyl-CoA. ATP + Acetate + CoA <=> AMP + Diphosphate + Acetyl-CoA (R00235, EC 6.2.1.1). Catalysed by acetyl-CoA synthetase: Sde_1067.
* 10-Formyltetrahydrofolate => 5,10-Methenyltetrahydrofolate. 5,10-Methenyltetrahydrofolate + H2O <=> 10-Formyltetrahydrofolate + H+ (R01655, EC 3.5.4.9). Catalysed by methylenetetrahydrofolate dehydrogenase (NADP+) / methenyltetrahydrofolate cyclohydrolase: Sde_1920.
* 5,10-Methenyltetrahydrofolate => 5,10-Methylenetetrahydrofolate. 5,10-Methylenetetrahydrofolate + NADP+ <=> 5,10-Methenyltetrahydrofolate + NADPH (R01220, EC 1.5.1.5). Catalysed by methylenetetrahydrofolate dehydrogenase (NADP+) / methenyltetrahydrofolate cyclohydrolase: Sde_1920.
* 5,10-Methylenetetrahydrofolate => 5-Methyltetrahydrofolate. 5-Methyltetrahydrofolate + NAD+ <=> 5,10-Methylenetetrahydrofolate + NADH + H+ (R07168, EC 1.5.1.54). Catalysed by methylenetetrahydrofolate reductase (NADH): Sde_0468.
* 2-Dehydro-3-deoxy-D-gluconate => 2-Dehydro-3-deoxy-6-phospho-D-gluconate. ATP + 2-Dehydro-3-deoxy-D-gluconate <=> ADP + 2-Dehydro-3-deoxy-6-phospho-D-gluconate (R01541, EC 2.7.1.45). Catalysed by 2-dehydro-3-deoxygluconokinase: Sde_0939, Sde_1269, Sde_2656, Sde_3280.
* (S)-Malate <=> Pyruvate + CO2. (S)-Malate + NADP+ <=> Pyruvate + CO2 + NADPH + H+ (R00216, EC 1.1.1.40). Catalysed by malate dehydrogenase (oxaloacetate-decarboxylating)(NADP+): Sde_0661.
* D-Ribose 5-phosphate <=> 5-Phospho-alpha-D-ribose 1-diphosphate. ATP + D-Ribose 5-phosphate <=> AMP + 5-Phospho-alpha-D-ribose 1-diphosphate (R01049, EC 2.7.6.1). Catalysed by ribose-phosphate pyrophosphokinase: Sde_3256.
* (Z)-But-2-ene-1,2,3-tricarboxylate <=> (2S,3R)-3-Hydroxybutane-1,2,3-tricarboxylate. (2S,3R)-3-Hydroxybutane-1,2,3-tricarboxylate <=> (Z)-But-2-ene-1,2,3-tricarboxylate + H2O (R04425, EC 4.2.1.99). Catalysed by aconitate hydratase 2 / 2-methylisocitrate dehydratase: Sde_1893; aconitate hydratase A / 2-methylisocitrate dehydratase: Sde_1991.
* Pyruvate => Acetyl-CoA. Pyruvate + CoA + NAD+ <=> Acetyl-CoA + CO2 + NADH + H+ (R00209, EC 1.2.1.104). Catalysed by pyruvate dehydrogenase E1 component: Sde_2573; dihydrolipoyl dehydrogenase: Sde_2104; pyruvate dehydrogenase E2 component (dihydrolipoyllysine-residue acetyltransferase): Sde_2572.
* Crotonoyl-CoA => Butanoyl-CoA. Butanoyl-CoA + NAD+ <=> Crotonoyl-CoA + NADH + H+ (R01171, EC 1.3.1.44). Catalysed by enoyl-[acyl-carrier protein] reductase / trans-2-enoyl-CoA reductase (NAD+): Sde_2625.
* 2-Oxoglutarate => Succinyl-CoA. 2-Oxoglutarate + CoA + NAD+ <=> Succinyl-CoA + CO2 + NADH + H+ (R08549, EC 1.2.1.105). Catalysed by 2-oxoglutarate dehydrogenase E1 component: Sde_2106; dihydrolipoyl dehydrogenase: Sde_2104; 2-oxoglutarate dehydrogenase E2 component (dihydrolipoamide succinyltransferase): Sde_2105.
* alpha-D-Glucose 6-phosphate <=> beta-D-Fructose 6-phosphate (R02740, EC 5.3.1.9). Catalysed by glucose-6-phosphate isomerase: Sde_1006.
* L-Serine => Ammonia + Pyruvate. L-Serine <=> Pyruvate + Ammonia (R00220, EC 4.3.1.19). Catalysed by threonine dehydratase: Sde_3386.
* D-Gluconic acid => 6-Phospho-D-gluconate. ATP + D-Gluconic acid <=> ADP + 6-Phospho-D-gluconate (R01737, EC 2.7.1.12). Catalysed by gluconokinase: Sde_0904.
* Formaldehyde => Formate. S-Formylglutathione + H2O <=> Formate + Glutathione (R00527, EC 3.1.2.12). Catalysed by S-formylglutathione hydrolase: ces1B (Sde_0051).
* Formaldehyde => Formate. S-(Hydroxymethyl)glutathione + NAD+ <=> S-Formylglutathione + NADH + H+ (R06983, EC 1.1.1.284). Catalysed by S-(hydroxymethyl)glutathione dehydrogenase / alcohol dehydrogenase: Sde_0052.
* Formamide => Formate + Ammonia. Formamide + H2O <=> Formate + Ammonia (R00524, EC 3.5.1.49). Catalysed by formamidase: Sde_2970.

## Modules complete in this genome
* Serine biosynthesis, glycerate-3P => serine (M00020)
* Cysteine biosynthesis, serine => cysteine (M00021)
* Citrate cycle, first carbon oxidation, oxaloacetate => 2-oxoglutarate (M00010)
* Citrate cycle, second carbon oxidation, 2-oxoglutarate => oxaloacetate (M00011)
* Glycolysis, core module involving three-carbon compounds (M00002)
* Pentose phosphate pathway (Pentose phosphate cycle) (M00004)
* PRPP biosynthesis, ribose-5P => PRPP (M00005)
* Pentose phosphate pathway, oxidative phase, glucose-6P => ribulose-5P (M00006)
* Glycolysis (Embden-Meyerhof pathway), glucose => pyruvate (M00001)
* Pentose phosphate pathway, non-oxidative phase, fructose-6P => ribose-5P (M00007)
* Entner-Doudoroff pathway, glucose-6P => glyceraldehyde-3P + pyruvate (M00008)
* Citrate cycle (TCA cycle, Krebs cycle) (M00009)
* Glycine cleavage system (M00621)
* CAM (Crassulacean acid metabolism), dark (M00168)
* Pyruvate oxidation, pyruvate => acetyl-CoA (M00307)
